A KEGG organism pathway
Organism: Catenovulum adriaticum (Prokaryotes > Bacteria > other Gammaproteobacteria > Catenovulum) (part 1 of 2)
Derived from the reference map by orthology, which does not show that the pathway is active here.

Reaction sequence 1
(1) Pyruvate <=> (S)-2-Acetolactate. (S)-2-Acetolactate + CO2 <=> 2 Pyruvate (R00226, EC 2.2.1.6). Catalysed by acetolactate synthase I/II/III large subunit: OLW01_12390, ilvG (OLW01_13005); acetolactate synthase I/III small subunit: ilvN (OLW01_12385); acetolactate synthase II small subunit: ilvM (OLW01_13010).
(2) (S)-2-Acetolactate <=> 3-Hydroxy-3-methyl-2-oxobutanoic acid (R05071, EC 1.1.1.86). Catalysed by ketol-acid reductoisomerase: ilvC (OLW01_03280).
(3) 3-Hydroxy-3-methyl-2-oxobutanoic acid <=> (R)-2,3-Dihydroxy-3-methylbutanoate. (R)-2,3-Dihydroxy-3-methylbutanoate + NADP+ <=> 3-Hydroxy-3-methyl-2-oxobutanoic acid + NADPH + H+ (R04440, EC 1.1.1.86). Catalysed by ketol-acid reductoisomerase: ilvC.
* Alternative to steps 2-3: (S)-2-Acetolactate => (R)-2,3-Dihydroxy-3-methylbutanoate. (R)-2,3-Dihydroxy-3-methylbutanoate + NADP+ <=> (S)-2-Acetolactate + NADPH + H+ (R04439, EC 1.1.1.86). Catalysed by ketol-acid reductoisomerase: ilvC.
(4) (R)-2,3-Dihydroxy-3-methylbutanoate <=> 3-Methyl-2-oxobutanoic acid. (R)-2,3-Dihydroxy-3-methylbutanoate <=> 3-Methyl-2-oxobutanoic acid + H2O (R04441, EC 4.2.1.9). Catalysed by dihydroxy-acid dehydratase: ilvD (OLW01_13020).
(5) 3-Methyl-2-oxobutanoic acid <=> L-Valine. L-Valine + 2-Oxoglutarate <=> 3-Methyl-2-oxobutanoic acid + L-Glutamate (R01214, EC 2.6.1.42). Catalysed by branched-chain amino acid aminotransferase: OLW01_13015.
(6) New starting compound: 2-Oxobutanoate <=> (S)-2-Aceto-2-hydroxybutanoate. Pyruvate + 2-Oxobutanoate <=> (S)-2-Aceto-2-hydroxybutanoate + CO2 (R08648, EC 2.2.1.6). Catalysed by acetolactate synthase I/II/III large subunit: OLW01_12390, ilvG; acetolactate synthase I/III small subunit: ilvN; acetolactate synthase II small subunit: ilvM.
(7) (S)-2-Aceto-2-hydroxybutanoate <=> (R)-3-Hydroxy-3-methyl-2-oxopentanoate (R05069, EC 1.1.1.86). Catalysed by ketol-acid reductoisomerase: ilvC.
(8) (R)-3-Hydroxy-3-methyl-2-oxopentanoate <=> (R)-2,3-Dihydroxy-3-methylpentanoate. (R)-2,3-Dihydroxy-3-methylpentanoate + NADP+ <=> (R)-3-Hydroxy-3-methyl-2-oxopentanoate + NADPH + H+ (R05068, EC 1.1.1.86). Catalysed by ketol-acid reductoisomerase: ilvC.
(9) (R)-2,3-Dihydroxy-3-methylpentanoate <=> (S)-3-Methyl-2-oxopentanoic acid. (R)-2,3-Dihydroxy-3-methylpentanoate <=> (S)-3-Methyl-2-oxopentanoic acid + H2O (R05070, EC 4.2.1.9). Catalysed by dihydroxy-acid dehydratase: ilvD.
(10) (S)-3-Methyl-2-oxopentanoic acid <=> L-Isoleucine. L-Isoleucine + 2-Oxoglutarate <=> (S)-3-Methyl-2-oxopentanoic acid + L-Glutamate (R02199, EC 2.6.1.42). Catalysed by branched-chain amino acid aminotransferase: OLW01_13015.

Reaction sequence 2
(1) Phosphoenolpyruvate + D-Erythrose 4-phosphate <=> 2-Dehydro-3-deoxy-D-arabino-heptonate 7-phosphate. Phosphoenolpyruvate + D-Erythrose 4-phosphate + H2O <=> 2-Dehydro-3-deoxy-D-arabino-heptonate 7-phosphate + Orthophosphate (R01826, EC 2.5.1.54). Catalysed by 3-deoxy-7-phosphoheptulonate synthase: OLW01_05760, OLW01_07290.
(2) 2-Dehydro-3-deoxy-D-arabino-heptonate 7-phosphate <=> 3-Dehydroquinate. 2-Dehydro-3-deoxy-D-arabino-heptonate 7-phosphate <=> 3-Dehydroquinate + Orthophosphate (R03083, EC 4.2.3.4). Catalysed by 3-dehydroquinate synthase: aroB (OLW01_00125), OLW01_06070.
(3) 3-Dehydroquinate <=> 3-Dehydroshikimate. 3-Dehydroquinate <=> 3-Dehydroshikimate + H2O (R03084, EC 4.2.1.10). Catalysed by 3-dehydroquinate dehydratase II: aroQ (OLW01_10475).
(4) 3-Dehydroshikimate <=> Shikimate. Shikimate + NADP+ <=> 3-Dehydroshikimate + NADPH + H+ (R02413, EC 1.1.1.25). Catalysed by shikimate dehydrogenase: aroE (OLW01_00335).
(5) Shikimate <=> Shikimate 3-phosphate. ATP + Shikimate <=> ADP + Shikimate 3-phosphate (R02412, EC 2.7.1.71). Catalysed by shikimate kinase: aroK (OLW01_00120).
(6) Shikimate 3-phosphate <=> 5-O-(1-Carboxyvinyl)-3-phosphoshikimate. Phosphoenolpyruvate + Shikimate 3-phosphate <=> Orthophosphate + 5-O-(1-Carboxyvinyl)-3-phosphoshikimate (R03460, EC 2.5.1.19). Catalysed by 3-phosphoshikimate 1-carboxyvinyltransferase: aroA (OLW01_03355).
(7) 5-O-(1-Carboxyvinyl)-3-phosphoshikimate <=> Chorismate. 5-O-(1-Carboxyvinyl)-3-phosphoshikimate <=> Chorismate + Orthophosphate (R01714, EC 4.2.3.5). Catalysed by chorismate synthase: aroC (OLW01_04090).

Reaction sequence 3
(1) Chorismate <=> Anthranilate. Chorismate + Ammonia <=> Anthranilate + Pyruvate + H2O (R00985, EC 4.1.3.27). Catalysed by anthranilate synthase component I: OLW01_04155; anthranilate synthase component II: OLW01_04150. Alternatively: Chorismate + L-Glutamine <=> Anthranilate + Pyruvate + L-Glutamate (R00986, EC 4.1.3.27). Catalysed by anthranilate synthase component I: OLW01_04155; anthranilate synthase component II: OLW01_04150.
(2) Anthranilate <=> N-(5-Phospho-D-ribosyl)anthranilate. N-(5-Phospho-D-ribosyl)anthranilate + Diphosphate <=> Anthranilate + 5-Phospho-alpha-D-ribose 1-diphosphate (R01073, EC 2.4.2.18). Catalysed by anthranilate phosphoribosyltransferase: trpD (OLW01_04145).
(3) N-(5-Phospho-D-ribosyl)anthranilate <=> 1-(2-Carboxyphenylamino)-1-deoxy-D-ribulose 5-phosphate (R03509, EC 5.3.1.24). Catalysed by indole-3-glycerol phosphate synthase / phosphoribosylanthranilate isomerase: trpCF (OLW01_04140).
(4) 1-(2-Carboxyphenylamino)-1-deoxy-D-ribulose 5-phosphate <=> Indoleglycerol phosphate. 1-(2-Carboxyphenylamino)-1-deoxy-D-ribulose 5-phosphate <=> Indoleglycerol phosphate + CO2 + H2O (R03508, EC 4.1.1.48). Catalysed by indole-3-glycerol phosphate synthase / phosphoribosylanthranilate isomerase: trpCF.
(5) Indoleglycerol phosphate <=> L-Tryptophan. L-Serine + Indoleglycerol phosphate <=> L-Tryptophan + D-Glyceraldehyde 3-phosphate + H2O (R02722, EC 4.2.1.20). Catalysed by tryptophan synthase alpha chain: trpA (OLW01_04130); tryptophan synthase beta chain: trpB (OLW01_04135).

Reaction sequence 4
(1) L-Aspartate <=> 4-Phospho-L-aspartate. ATP + L-Aspartate <=> ADP + 4-Phospho-L-aspartate (R00480, EC 2.7.2.4). Catalysed by aspartate kinase: lysC (OLW01_09720), OLW01_11980; bifunctional aspartokinase / homoserine dehydrogenase 1: thrA (OLW01_04525).
(2) 4-Phospho-L-aspartate <=> L-Aspartate 4-semialdehyde. L-Aspartate 4-semialdehyde + Orthophosphate + NADP+ <=> 4-Phospho-L-aspartate + NADPH + H+ (R02291, EC 1.2.1.11). Catalysed by aspartate-semialdehyde dehydrogenase: asd (OLW01_09690).
(3) L-Aspartate 4-semialdehyde <=> L-Homoserine. L-Homoserine + NAD+ <=> L-Aspartate 4-semialdehyde + NADH + H+ (R01773, EC 1.1.1.3). Catalysed by bifunctional aspartokinase / homoserine dehydrogenase 1: thrA. Alternatively: L-Homoserine + NADP+ <=> L-Aspartate 4-semialdehyde + NADPH + H+ (R01775, EC 1.1.1.3). Catalysed by bifunctional aspartokinase / homoserine dehydrogenase 1: thrA.
(4) L-Homoserine <=> O-Phospho-L-homoserine. ATP + L-Homoserine <=> ADP + O-Phospho-L-homoserine (R01771, EC 2.7.1.39). Catalysed by homoserine kinase: thrB (OLW01_04530).
(5) O-Phospho-L-homoserine <=> L-Threonine. O-Phospho-L-homoserine + H2O <=> L-Threonine + Orthophosphate (R01466, EC 4.2.3.1). Catalysed by threonine synthase: thrC (OLW01_04535).

Reaction sequence 5
(1) 3-Methyl-2-oxobutanoic acid + Acetyl-CoA <=> alpha-Isopropylmalate. alpha-Isopropylmalate + CoA <=> Acetyl-CoA + 3-Methyl-2-oxobutanoic acid + H2O (R01213, EC 2.3.3.13). Catalysed by 2-isopropylmalate synthase: leuA (OLW01_03535), leuA (OLW01_11060).
(2) alpha-Isopropylmalate <=> (2R,3S)-3-Isopropylmalate. alpha-Isopropylmalate <=> 2-Isopropylmaleate + H2O (R03968, EC 4.2.1.33). Catalysed by 3-isopropylmalate/(R)-2-methylmalate dehydratase large subunit: leuC (OLW01_03525); 3-isopropylmalate/(R)-2-methylmalate dehydratase small subunit: leuD (OLW01_03520). Then: (2R,3S)-3-Isopropylmalate <=> 2-Isopropylmaleate + H2O (R04001, EC 4.2.1.33). Catalysed by 3-isopropylmalate/(R)-2-methylmalate dehydratase large subunit: leuC; 3-isopropylmalate/(R)-2-methylmalate dehydratase small subunit: leuD.
(3) (2R,3S)-3-Isopropylmalate => 4-Methyl-2-oxopentanoate. (2R,3S)-3-Isopropylmalate + NAD+ <=> (2S)-2-Isopropyl-3-oxosuccinate + NADH + H+ (R04426, EC 1.1.1.85). Catalysed by 3-isopropylmalate dehydrogenase: leuB (OLW01_03530). Then: 4-Methyl-2-oxopentanoate + CO2 <=> (2S)-2-Isopropyl-3-oxosuccinate (R01652). Non-enzymatic.

Reaction sequence 6
(1) L-Serine <=> O-Acetyl-L-serine. L-Serine + Acetyl-CoA <=> O-Acetyl-L-serine + CoA (R00586, EC 2.3.1.30). Catalysed by serine O-acetyltransferase: cysE (OLW01_00675), cysE (OLW01_09425).
(2) O-Acetyl-L-serine + Hydrogen sulfide <=> L-Cysteine. O-Acetyl-L-serine + Hydrogen sulfide <=> L-Cysteine + Acetate (R00897, EC 2.5.1.47). Catalysed by cysteine synthase: cysK (OLW01_10670).

Reaction sequence 7 (genes listed for only part of it)
(1) 5-Phospho-alpha-D-ribose 1-diphosphate <=> 1-(5-Phospho-D-ribosyl)-ATP. Reaction R01071. No gene is listed for this step.
(2) 1-(5-Phospho-D-ribosyl)-ATP <=> Phosphoribosyl-AMP. 1-(5-Phospho-D-ribosyl)-ATP + H2O <=> Phosphoribosyl-AMP + Diphosphate (R04035, EC 3.6.1.31). Catalysed by phosphoribosyl-AMP cyclohydrolase / phosphoribosyl-ATP pyrophosphohydrolase: hisIE (OLW01_08040).
(3) Phosphoribosyl-AMP <=> 5-(5-Phospho-D-ribosylaminoformimino)-1-(5-phosphoribosyl)-imidazole-4-carboxamide. Phosphoribosyl-AMP + H2O <=> 5-(5-Phospho-D-ribosylaminoformimino)-1-(5-phosphoribosyl)-imidazole-4-carboxamide (R04037, EC 3.5.4.19). Catalysed by phosphoribosyl-AMP cyclohydrolase / phosphoribosyl-ATP pyrophosphohydrolase: hisIE.
(4) 5-(5-Phospho-D-ribosylaminoformimino)-1-(5-phosphoribosyl)-imidazole-4-carboxamide <=> N-(5'-Phospho-D-1'-ribulosylformimino)-5-amino-1-(5''-phospho-D-ribosyl)-4-imidazolecarboxamide (R04640, EC 5.3.1.16). Catalysed by phosphoribosylformimino-5-aminoimidazole carboxamide ribotide isomerase: hisA (OLW01_08030).
(5) N-(5'-Phospho-D-1'-ribulosylformimino)-5-amino-1-(5''-phospho-D-ribosyl)-4-imidazolecarboxamide <=> D-erythro-1-(Imidazol-4-yl)glycerol 3-phosphate. N-(5'-Phospho-D-1'-ribulosylformimino)-5-amino-1-(5''-phospho-D-ribosyl)-4-imidazolecarboxamide + L-Glutamine <=> D-erythro-1-(Imidazol-4-yl)glycerol 3-phosphate + 1-(5'-Phosphoribosyl)-5-amino-4-imidazolecarboxamide + L-Glutamate (R04558, EC 4.3.2.10). Catalysed by imidazole glycerol-phosphate synthase subunit HisF: hisF (OLW01_08035); imidazole glycerol-phosphate synthase subunit HisH: hisH (OLW01_08025).
(6) D-erythro-1-(Imidazol-4-yl)glycerol 3-phosphate <=> 3-(Imidazol-4-yl)-2-oxopropyl phosphate. D-erythro-1-(Imidazol-4-yl)glycerol 3-phosphate <=> 3-(Imidazol-4-yl)-2-oxopropyl phosphate + H2O (R03457, EC 4.2.1.19). Catalysed by imidazoleglycerol-phosphate dehydratase / histidinol-phosphatase: hisB (OLW01_08020).
(7) 3-(Imidazol-4-yl)-2-oxopropyl phosphate <=> L-Histidinol phosphate. L-Histidinol phosphate + 2-Oxoglutarate <=> 3-(Imidazol-4-yl)-2-oxopropyl phosphate + L-Glutamate (R03243, EC 2.6.1.9). Catalysed by histidinol-phosphate aminotransferase: hisC (OLW01_08015).
(8) L-Histidinol phosphate <=> L-Histidinol. L-Histidinol phosphate + H2O <=> L-Histidinol + Orthophosphate (R03013, EC 3.1.3.15). Catalysed by imidazoleglycerol-phosphate dehydratase / histidinol-phosphatase: hisB.
(9) L-Histidinol <=> L-Histidinal. L-Histidinol + NAD+ <=> L-Histidinal + NADH + H+ (R03012, EC 1.1.1.23). Catalysed by histidinol dehydrogenase: hisD (OLW01_08010).
(10) L-Histidinal <=> L-Histidine. L-Histidinal + H2O + NAD+ <=> L-Histidine + NADH + H+ (R01163, EC 1.1.1.23). Catalysed by histidinol dehydrogenase: hisD.

Reaction sequence 8 (genes listed for only part of it)
(1) GTP <=> 2,5-Diamino-6-(5-phospho-D-ribosylamino)pyrimidin-4(3H)-one. GTP + 4 H2O <=> Formate + 2,5-Diamino-6-(5-phospho-D-ribosylamino)pyrimidin-4(3H)-one + 2 Orthophosphate (R00425, EC 3.5.4.25). Catalysed by 3,4-dihydroxy 2-butanone 4-phosphate synthase / GTP cyclohydrolase II: ribBA (OLW01_06120).
(2) 2,5-Diamino-6-(5-phospho-D-ribosylamino)pyrimidin-4(3H)-one <=> 5-Amino-6-(5'-phosphoribosylamino)uracil. 2,5-Diamino-6-(5-phospho-D-ribosylamino)pyrimidin-4(3H)-one + H2O <=> 5-Amino-6-(5'-phosphoribosylamino)uracil + Ammonia (R03459, EC 3.5.4.26). Catalysed by diaminohydroxyphosphoribosylaminopyrimidine deaminase / 5-amino-6-(5-phosphoribosylamino)uracil reductase: ribD (OLW01_06110).
(3) 5-Amino-6-(5'-phosphoribosylamino)uracil <=> 5-Amino-6-(5'-phospho-D-ribitylamino)uracil. 5-Amino-6-(5'-phospho-D-ribitylamino)uracil + NADP+ <=> 5-Amino-6-(5'-phosphoribosylamino)uracil + NADPH + H+ (R03458, EC 1.1.1.193). Catalysed by diaminohydroxyphosphoribosylaminopyrimidine deaminase / 5-amino-6-(5-phosphoribosylamino)uracil reductase: ribD.
(4) 5-Amino-6-(5'-phospho-D-ribitylamino)uracil <=> 5-Amino-6-(1-D-ribitylamino)uracil. Reaction R07280. No gene is listed for this step.
(5) New starting compound: D-Ribulose 5-phosphate <=> L-3,4-Dihydroxybutan-2-one 4-phosphate. D-Ribulose 5-phosphate <=> L-3,4-Dihydroxybutan-2-one 4-phosphate + Formate (R07281, EC 4.1.99.12). Catalysed by 3,4-dihydroxy 2-butanone 4-phosphate synthase / GTP cyclohydrolase II: ribBA.
(6) 5-Amino-6-(1-D-ribitylamino)uracil + L-3,4-Dihydroxybutan-2-one 4-phosphate <=> 6,7-Dimethyl-8-(D-ribityl)lumazine. 5-Amino-6-(1-D-ribitylamino)uracil + L-3,4-Dihydroxybutan-2-one 4-phosphate <=> 6,7-Dimethyl-8-(D-ribityl)lumazine + 2 H2O + Orthophosphate (R04457, EC 2.5.1.78). Catalysed by 6,7-dimethyl-8-ribityllumazine synthase: ribE (OLW01_06125).
(7) 6,7-Dimethyl-8-(D-ribityl)lumazine <=> Riboflavin. 2 6,7-Dimethyl-8-(D-ribityl)lumazine <=> Riboflavin + 5-Amino-6-(1-D-ribitylamino)uracil (R00066, EC 2.5.1.9). Catalysed by riboflavin synthase: OLW01_06115.
(8) Riboflavin <=> FMN. ATP + Riboflavin <=> ADP + FMN (R00549, EC 2.7.1.26). Catalysed by riboflavin kinase / FMN adenylyltransferase: ribF (OLW01_10405).
(9) FMN <=> FAD. ATP + FMN <=> Diphosphate + FAD (R00161, EC 2.7.7.2). Catalysed by riboflavin kinase / FMN adenylyltransferase: ribF.

Reaction sequence 9 (genes listed for only part of it)
(1) L-Glutamate <=> L-Glutamyl-tRNA(Glu). tRNA(Glu) + L-Glutamate + ATP <=> L-Glutamyl-tRNA(Glu) + Diphosphate + AMP (R05578, EC 6.1.1.17). Catalysed by glutamyl-tRNA synthetase: gltX (OLW01_10310).
(2) L-Glutamyl-tRNA(Glu) <=> (S)-4-Amino-5-oxopentanoate. L-Glutamyl-tRNA(Glu) + NADPH + H+ <=> (S)-4-Amino-5-oxopentanoate + tRNA(Glu) + NADP+ (R04109, EC 1.2.1.70). Catalysed by glutamyl-tRNA reductase: hemA (OLW01_05885).
(3) (S)-4-Amino-5-oxopentanoate <=> 5-Aminolevulinate. 5-Aminolevulinate <=> (S)-4-Amino-5-oxopentanoate (R02272, EC 5.4.3.8). Catalysed by glutamate-1-semialdehyde 2,1-aminomutase: hemL (OLW01_12075).
(4) 5-Aminolevulinate <=> Porphobilinogen. 2 5-Aminolevulinate <=> Porphobilinogen + 2 H2O (R00036, EC 4.2.1.24). Catalysed by porphobilinogen synthase: hemB (OLW01_02590).
(5) Porphobilinogen <=> Hydroxymethylbilane. 4 Porphobilinogen + H2O <=> Hydroxymethylbilane + 4 Ammonia (R00084, EC 2.5.1.61). Catalysed by hydroxymethylbilane synthase: hemC (OLW01_00805).
(6) Hydroxymethylbilane <=> Uroporphyrinogen III. Reaction R03165. No gene is listed for this step.
(7) Uroporphyrinogen III <=> Coproporphyrinogen III. Uroporphyrinogen III <=> Coproporphyrinogen III + 4 CO2 (R03197, EC 4.1.1.37). Catalysed by uroporphyrinogen decarboxylase: hemE (OLW01_12555).
(8) Coproporphyrinogen III <=> Protoporphyrinogen IX. Coproporphyrinogen III + Oxygen <=> Protoporphyrinogen IX + 2 CO2 + 2 H2O (R03220, EC 1.3.3.3). Catalysed by coproporphyrinogen III oxidase: hemF (OLW01_00325).
(9) Protoporphyrinogen IX => Protoporphyrin. Protoporphyrinogen IX + 3 Acceptor <=> Protoporphyrin + 3 Reduced acceptor (R12605, EC 1.3.99.-). Catalysed by protoporphyrinogen IX oxidase: OLW01_12065.
(10) Protoporphyrin <=> Heme. Protoporphyrin + Fe2+ <=> Heme + 2 H+ (R00310, EC 4.98.1.1). Catalysed by protoporphyrin/coproporphyrin ferrochelatase: hemH (OLW01_13970).

Reaction sequence 10 (genes listed for only part of it)
(1) D-Glyceraldehyde 3-phosphate + Pyruvate <=> 1-Deoxy-D-xylulose 5-phosphate. Pyruvate + D-Glyceraldehyde 3-phosphate <=> 1-Deoxy-D-xylulose 5-phosphate + CO2 (R05636, EC 2.2.1.7). Catalysed by 1-deoxy-D-xylulose-5-phosphate synthase: dxs (OLW01_05720).
(2) 1-Deoxy-D-xylulose 5-phosphate <=> 2-C-Methyl-D-erythritol 4-phosphate. 2-C-Methyl-D-erythritol 4-phosphate + NADP+ <=> 1-Deoxy-D-xylulose 5-phosphate + NADPH + H+ (R05688, EC 1.1.1.267). Catalysed by 1-deoxy-D-xylulose-5-phosphate reductoisomerase: ispC (OLW01_16565).
(3) 2-C-Methyl-D-erythritol 4-phosphate <=> 4-(Cytidine 5'-diphospho)-2-C-methyl-D-erythritol. 2-C-Methyl-D-erythritol 4-phosphate + CTP <=> 4-(Cytidine 5'-diphospho)-2-C-methyl-D-erythritol + Diphosphate (R05633, EC 2.7.7.60). Catalysed by 2-C-methyl-D-erythritol 4-phosphate cytidylyltransferase: ispD (OLW01_05015).
(4) 4-(Cytidine 5'-diphospho)-2-C-methyl-D-erythritol <=> 2-Phospho-4-(cytidine 5'-diphospho)-2-C-methyl-D-erythritol. 4-(Cytidine 5'-diphospho)-2-C-methyl-D-erythritol + ATP <=> 2-Phospho-4-(cytidine 5'-diphospho)-2-C-methyl-D-erythritol + ADP (R05634, EC 2.7.1.148). Catalysed by 4-diphosphocytidyl-2-C-methyl-D-erythritol kinase: ispE (OLW01_05875).
(5) 2-Phospho-4-(cytidine 5'-diphospho)-2-C-methyl-D-erythritol <=> 2-C-Methyl-D-erythritol 2,4-cyclodiphosphate. 2-Phospho-4-(cytidine 5'-diphospho)-2-C-methyl-D-erythritol <=> 2-C-Methyl-D-erythritol 2,4-cyclodiphosphate + CMP (R05637, EC 4.6.1.12). Catalysed by 2-C-methyl-D-erythritol 2,4-cyclodiphosphate synthase: ispF (OLW01_05020).
(6) 2-C-Methyl-D-erythritol 2,4-cyclodiphosphate <=> 1-Hydroxy-2-methyl-2-butenyl 4-diphosphate. 2-C-Methyl-D-erythritol 2,4-cyclodiphosphate + 2 Reduced ferredoxin <=> 1-Hydroxy-2-methyl-2-butenyl 4-diphosphate + H2O + 2 Oxidized ferredoxin (R08689, EC 1.17.7.1). Catalysed by (E)-4-hydroxy-3-methylbut-2-enyl-diphosphate synthase: ispG (OLW01_07380). Alternatively: 1-Hydroxy-2-methyl-2-butenyl 4-diphosphate + H2O + Oxidized flavodoxin <=> 2-C-Methyl-D-erythritol 2,4-cyclodiphosphate + Reduced flavodoxin (R10859, EC 1.17.7.3). Catalysed by (E)-4-hydroxy-3-methylbut-2-enyl-diphosphate synthase: ispG.
(7) 1-Hydroxy-2-methyl-2-butenyl 4-diphosphate <=> Isopentenyl diphosphate. 1-Hydroxy-2-methyl-2-butenyl 4-diphosphate + 2 Reduced ferredoxin + 2 H+ <=> Isopentenyl diphosphate + 2 Oxidized ferredoxin + H2O (R05884, EC 1.17.7.4). Catalysed by 4-hydroxy-3-methylbut-2-en-1-yl diphosphate reductase: ispH (OLW01_10385).
(8) Isopentenyl diphosphate <=> Dimethylallyl diphosphate. Reaction R01123. No gene is listed for this step.

Reaction sequence 11 (genes listed for only part of it)
(1) L-Aspartate <=> 4-Phospho-L-aspartate. Reaction R00480 (lysC, OLW01_11980, thrA), as in step 1 of reaction sequence 4.
(2) 4-Phospho-L-aspartate <=> L-Aspartate 4-semialdehyde. Reaction R02291 (asd), as in step 2 of reaction sequence 4.
(3) L-Aspartate 4-semialdehyde <=> (2S,4S)-4-Hydroxy-2,3,4,5-tetrahydrodipicolinate. L-Aspartate 4-semialdehyde + Pyruvate <=> (2S,4S)-4-Hydroxy-2,3,4,5-tetrahydrodipicolinate + H2O (R10147, EC 4.3.3.7). Catalysed by 4-hydroxy-tetrahydrodipicolinate synthase: dapA (OLW01_09905).
(4) (2S,4S)-4-Hydroxy-2,3,4,5-tetrahydrodipicolinate <=> 2,3,4,5-Tetrahydrodipicolinate. 2,3,4,5-Tetrahydrodipicolinate + NAD+ + H2O <=> (2S,4S)-4-Hydroxy-2,3,4,5-tetrahydrodipicolinate + NADH + H+ (R04198, EC 1.17.1.8). Catalysed by 4-hydroxy-tetrahydrodipicolinate reductase: dapB (OLW01_03165). Alternatively: 2,3,4,5-Tetrahydrodipicolinate + NADP+ + H2O <=> (2S,4S)-4-Hydroxy-2,3,4,5-tetrahydrodipicolinate + NADPH + H+ (R04199, EC 1.17.1.8). Catalysed by 4-hydroxy-tetrahydrodipicolinate reductase: dapB.
(5) 2,3,4,5-Tetrahydrodipicolinate <=> LL-2,6-Diaminoheptanedioate. Reaction R07613. No gene is listed for this step.
(6) LL-2,6-Diaminoheptanedioate <=> meso-2,6-Diaminoheptanedioate (R02735, EC 5.1.1.7). Catalysed by diaminopimelate epimerase: dapF (OLW01_00685).
(7) meso-2,6-Diaminoheptanedioate <=> L-Lysine. meso-2,6-Diaminoheptanedioate <=> L-Lysine + CO2 (R00451, EC 4.1.1.20). Catalysed by diaminopimelate decarboxylase: lysA (OLW01_01090).

Reaction sequence 12 (genes listed for only part of it)
(1) L-Glutamyl-tRNA(Glu) <=> (S)-4-Amino-5-oxopentanoate. Reaction R04109 (hemA), as in step 2 of reaction sequence 9.
(2) (S)-4-Amino-5-oxopentanoate <=> 5-Aminolevulinate. Reaction R02272 (hemL), as in step 3 of reaction sequence 9.
(3) 5-Aminolevulinate <=> Porphobilinogen. Reaction R00036 (hemB), as in step 4 of reaction sequence 9.
(4) Porphobilinogen <=> Hydroxymethylbilane. Reaction R00084 (hemC), as in step 5 of reaction sequence 9.
(5) Hydroxymethylbilane <=> Uroporphyrinogen III. Reaction R03165. No gene is listed for this step.
(6) Uroporphyrinogen III <=> Precorrin 2. 2 S-Adenosyl-L-methionine + Uroporphyrinogen III <=> 2 S-Adenosyl-L-homocysteine + Precorrin 2 (R03194, EC 2.1.1.107). Catalysed by uroporphyrin-III C-methyltransferase / precorrin-2 dehydrogenase / sirohydrochlorin ferrochelatase: cysG (OLW01_08515); uroporphyrin-III C-methyltransferase: cobA (OLW01_17365).
(7) Precorrin 2 <=> Sirohydrochlorin. Precorrin 2 + NAD+ <=> Sirohydrochlorin + NADH + H+ (R03947, EC 1.3.1.76). Catalysed by uroporphyrin-III C-methyltransferase / precorrin-2 dehydrogenase / sirohydrochlorin ferrochelatase: cysG.
(8) Sirohydrochlorin <=> Siroheme. Siroheme + 2 H+ <=> Fe2+ + Sirohydrochlorin (R02864, EC 4.99.1.4). Catalysed by uroporphyrin-III C-methyltransferase / precorrin-2 dehydrogenase / sirohydrochlorin ferrochelatase: cysG.

Reaction sequence 13 (genes listed for only part of it)
(1) Chorismate <=> 4-Hydroxybenzoate. Reaction R01302. No gene is listed for this step.
(2) 4-Hydroxybenzoate + all-trans-Polyprenyl diphosphate <=> 4-Hydroxy-3-polyprenylbenzoate. all-trans-Polyprenyl diphosphate + 4-Hydroxybenzoate <=> 4-Hydroxy-3-polyprenylbenzoate + Diphosphate (R05000, EC 2.5.1.39). Catalysed by 4-hydroxybenzoate polyprenyltransferase: ubiA (OLW01_11740).
(3) 4-Hydroxy-3-polyprenylbenzoate <=> 2-Polyprenylphenol. 2-Polyprenylphenol + CO2 <=> 4-Hydroxy-3-polyprenylbenzoate (R04985, EC 4.1.1.98). Catalysed by 4-hydroxy-3-polyprenylbenzoate decarboxylase: ubiD (OLW01_00055); flavin prenyltransferase: OLW01_04555.
(4) 2-Polyprenylphenol <=> 2-Polyprenyl-6-hydroxyphenol. 2-Polyprenylphenol + NADPH + H+ + Oxygen <=> 2-Polyprenyl-6-hydroxyphenol + NADP+ + H2O (R08768, EC 1.14.13.240). Catalysed by 2-polyprenylphenol 6-hydroxylase: OLW01_11545.
(5) 2-Polyprenyl-6-hydroxyphenol <=> 2-Polyprenyl-6-methoxyphenol. 2-Polyprenyl-6-hydroxyphenol + S-Adenosyl-L-methionine <=> 2-Polyprenyl-6-methoxyphenol + S-Adenosyl-L-homocysteine (R08769, EC 2.1.1.222). Catalysed by 2-polyprenyl-6-hydroxyphenyl methylase / 3-demethylubiquinone-9 3-methyltransferase: ubiG (OLW01_06405).
(6) 2-Polyprenyl-6-methoxyphenol <=> 2-Methoxy-6-all-trans-polyprenyl-1,4-benzoquinol. Reaction R12658. No gene is listed for this step.
(7) 2-Methoxy-6-all-trans-polyprenyl-1,4-benzoquinol <=> 5-Methoxy-2-methyl-3-(all-trans-polyprenyl)benzene-1,4-diol. S-Adenosyl-L-methionine + 2-Methoxy-6-all-trans-polyprenyl-1,4-benzoquinol <=> S-Adenosyl-L-homocysteine + 5-Methoxy-2-methyl-3-(all-trans-polyprenyl)benzene-1,4-diol (R09737, EC 2.1.1.201). Catalysed by demethylmenaquinone methyltransferase / 2-methoxy-6-polyprenyl-1,4-benzoquinol methylase: ubiE (OLW01_13575).
(8) 5-Methoxy-2-methyl-3-(all-trans-polyprenyl)benzene-1,4-diol <=> 3-Demethylubiquinol. Reaction R12067. No gene is listed for this step.
(9) 3-Demethylubiquinol <=> Ubiquinol. S-Adenosyl-L-methionine + 3-Demethylubiquinol <=> S-Adenosyl-L-homocysteine + Ubiquinol (R12657, EC 2.1.1.64). Catalysed by 2-polyprenyl-6-hydroxyphenyl methylase / 3-demethylubiquinone-9 3-methyltransferase: ubiG.

Reaction sequence 14
(1) 3-Dehydroshikimate <=> 3,4-Dihydroxybenzoate. 3-Dehydroshikimate <=> 3,4-Dihydroxybenzoate + H2O (R01627, EC 4.2.1.118). Catalysed by 3-dehydroshikimate dehydratase: OLW01_08305.
(2) 3,4-Dihydroxybenzoate => (3,4-Dihydroxybenzoyl)adenylate. ATP + 3,4-Dihydroxybenzoate <=> Diphosphate + (3,4-Dihydroxybenzoyl)adenylate (R12576, EC 6.2.1.62). Catalysed by 3,4-dihydroxybenzoate---[aryl-carrier protein] ligase: OLW01_08295.
(3) (3,4-Dihydroxybenzoyl)adenylate => 3,4-Dihydroxybenzoyl-[aryl-carrier protein]. (3,4-Dihydroxybenzoyl)adenylate + Aryl-carrier protein <=> AMP + 3,4-Dihydroxybenzoyl-[aryl-carrier protein] (R12577, EC 6.2.1.62). Catalysed by 3,4-dihydroxybenzoate---[aryl-carrier protein] ligase: OLW01_08295.
(4) New starting compound: Spermidine + Citrate => N-Citryl-spermidine. Spermidine + Citrate + ATP <=> N-Citryl-spermidine + AMP + Diphosphate (R12596, EC 6.3.2.-). Catalysed by spermidine-citrate ligase: OLW01_08285.
(5) N-Citryl-spermidine => N8,N'8-Citryl-bis(spermidine). N-Citryl-spermidine + Spermidine + ATP <=> N8,N'8-Citryl-bis(spermidine) + AMP + Diphosphate (R12598, EC 6.3.2.-). Catalysed by 3,4-dihydroxybenzoyl-citryl-spermidine/N-citryl-spermidine--spermidine ligase: OLW01_08290.
(6) N8,N'8-Citryl-bis(spermidine) => N1-(3,4-Dihydroxybenzoyl)-N8,N'8-citryl-bis(spermidine). N8,N'8-Citryl-bis(spermidine) + 3,4-Dihydroxybenzoyl-[aryl-carrier protein] <=> N1-(3,4-Dihydroxybenzoyl)-N8,N'8-citryl-bis(spermidine) + Aryl-carrier protein (R12600). Catalysed by petrobactin synthase: OLW01_08300.
(7) From the product of step 4: N-Citryl-spermidine + 3,4-Dihydroxybenzoyl-[aryl-carrier protein] => N1-(3,4-Dihydroxybenzoyl)-N8-citryl spermidine. N-Citryl-spermidine + 3,4-Dihydroxybenzoyl-[aryl-carrier protein] <=> N1-(3,4-Dihydroxybenzoyl)-N8-citryl spermidine + Aryl-carrier protein (R12597). Catalysed by petrobactin synthase: OLW01_08300.
(8) N1-(3,4-Dihydroxybenzoyl)-N8-citryl spermidine => N1-(3,4-Dihydroxybenzoyl)-N8,N'8-citryl-bis(spermidine). N1-(3,4-Dihydroxybenzoyl)-N8-citryl spermidine + Spermidine + ATP <=> N1-(3,4-Dihydroxybenzoyl)-N8,N'8-citryl-bis(spermidine) + AMP + Diphosphate (R12599, EC 6.3.2.-). Catalysed by 3,4-dihydroxybenzoyl-citryl-spermidine/N-citryl-spermidine--spermidine ligase: OLW01_08290.
(9) N1-(3,4-Dihydroxybenzoyl)-N8,N'8-citryl-bis(spermidine) => Petrobactin. N1-(3,4-Dihydroxybenzoyl)-N8,N'8-citryl-bis(spermidine) + 3,4-Dihydroxybenzoyl-[aryl-carrier protein] <=> Petrobactin + Aryl-carrier protein (R12601). Catalysed by petrobactin synthase: OLW01_08300.

Reaction sequence 15 (genes listed for only part of it)
(1) Ammonia <=> L-Glutamine. ATP + L-Glutamate + Ammonia <=> ADP + Orthophosphate + L-Glutamine (R00253, EC 6.3.1.2). Catalysed by glutamine synthetase: glnA (OLW01_01130).
(2) L-Glutamine <=> Carbamoyl phosphate. 2 ATP + L-Glutamine + HCO3- + H2O <=> 2 ADP + Orthophosphate + L-Glutamate + Carbamoyl phosphate (R00575, EC 6.3.5.5). Catalysed by carbamoyl-phosphate synthase large subunit: carB (OLW01_03175); carbamoyl-phosphate synthase small subunit: carA (OLW01_03170).
(3) Carbamoyl phosphate <=> L-Citrulline. Carbamoyl phosphate + L-Ornithine <=> Orthophosphate + L-Citrulline (R01398, EC 2.1.3.3). Catalysed by ornithine carbamoyltransferase: OLW01_12965.
(4) L-Citrulline <=> N-(L-Arginino)succinate. ATP + L-Citrulline + L-Aspartate <=> AMP + Diphosphate + N-(L-Arginino)succinate (R01954, EC 6.3.4.5). Catalysed by argininosuccinate synthase: OLW01_12960.
(5) N-(L-Arginino)succinate <=> L-Arginine. N-(L-Arginino)succinate <=> Fumarate + L-Arginine (R01086, EC 4.3.2.1). Catalysed by argininosuccinate lyase: argH (OLW01_12955).
(6) L-Arginine <=> CO2 + Ammonia. Reaction R13308. No gene is listed for this step.

Reaction sequence 16 (genes listed for only part of it)
(1) Acetyl-CoA + Oxaloacetate <=> Citrate. Citrate + CoA <=> Acetyl-CoA + H2O + Oxaloacetate (R00351, EC 2.3.3.1). Catalysed by citrate synthase: gltA (OLW01_05660).
(2) Citrate <=> cis-Aconitate. Citrate <=> cis-Aconitate + H2O (R01325, EC 4.2.1.3). Catalysed by aconitate hydratase: acnA (OLW01_03670); aconitate hydratase 2 / 2-methylisocitrate dehydratase: OLW01_12200.
(3) cis-Aconitate <=> Isocitrate. Isocitrate <=> cis-Aconitate + H2O (R01900, EC 4.2.1.3). Catalysed by aconitate hydratase: acnA; aconitate hydratase 2 / 2-methylisocitrate dehydratase: OLW01_12200.
(4) Isocitrate <=> Glyoxylate. Reaction R00479. No gene is listed for this step.
(5) Acetyl-CoA + Glyoxylate => (S)-Malate. Reaction R00472 or R00473 then R10612. No gene is listed for this step.
(6) (S)-Malate <=> Oxaloacetate. (S)-Malate + NAD+ <=> Oxaloacetate + NADH + H+ (R00342, EC 1.1.1.37). Catalysed by malate dehydrogenase: mdh (OLW01_12010).

Reaction sequence 17 (genes listed for only part of it)
(1) L-Valine <=> 3-Methyl-2-oxobutanoic acid. Reaction R01214 (OLW01_13015), as in step 5 of reaction sequence 1.
(2) 3-Methyl-2-oxobutanoic acid <=> 2-Dehydropantoate. 5,10-Methylenetetrahydrofolate + 3-Methyl-2-oxobutanoic acid + H2O <=> Tetrahydrofolate + 2-Dehydropantoate (R01226, EC 2.1.2.11). Catalysed by 3-methyl-2-oxobutanoate hydroxymethyltransferase: panB (OLW01_05905).
(3) 2-Dehydropantoate <=> (R)-Pantoate. Reaction R02472. No gene is listed for this step.
(4) New starting compound: L-Aspartate <=> beta-Alanine. L-Aspartate <=> beta-Alanine + CO2 (R00489, EC 4.1.1.11). Catalysed by aspartate 1-decarboxylase: panP (OLW01_01850).
(5) (R)-Pantoate + beta-Alanine <=> Pantothenate. ATP + (R)-Pantoate + beta-Alanine <=> AMP + Diphosphate + Pantothenate (R02473, EC 6.3.2.1). Catalysed by pantoate--beta-alanine ligase: panC (OLW01_01700).

Reaction sequence 18 (genes listed for only part of it)
(1) D-Glucose 1-phosphate <=> ADP-glucose. ATP + D-Glucose 1-phosphate <=> Diphosphate + ADP-glucose (R00948, EC 2.7.7.27). Catalysed by glucose-1-phosphate adenylyltransferase: glgC (OLW01_02290).
(2) ADP-glucose <=> Amylose. ADP-glucose + Amylose <=> ADP + Amylose (R02421, EC 2.4.1.21). Catalysed by starch synthase: glgA (OLW01_02285).
(3) Amylose <=> Starch (R02110, EC 2.4.1.18). Catalysed by 1,4-alpha-glucan branching enzyme: glgB (OLW01_07845).
(4) Starch <=> Maltodextrin. Starch + n H2O <=> (n+1) Maltodextrin (R11261, EC 3.2.1.68). Catalysed by isoamylase: glgX (OLW01_07840).
(5) Maltodextrin <=> 1-alpha-D-[(1->4)-alpha-D-Glucosyl](n-1)-alpha-D-glucopyranoside. Reaction R01824. No gene is listed for this step.
(6) 1-alpha-D-[(1->4)-alpha-D-Glucosyl](n-1)-alpha-D-glucopyranoside <=> alpha,alpha-Trehalose. Reaction R11256. No gene is listed for this step.

Reaction sequence 19
(1) Chorismate <=> Prephenate (R01715, EC 5.4.99.5). Catalysed by chorismate mutase / prephenate dehydratase: pheA (OLW01_08600); chorismate mutase / prephenate dehydrogenase: tyrA (OLW01_05765).
(2) Prephenate <=> Phenylpyruvate. Prephenate <=> Phenylpyruvate + H2O + CO2 (R01373, EC 4.2.1.51). Catalysed by chorismate mutase / prephenate dehydratase: pheA.
(3) Phenylpyruvate <=> L-Phenylalanine. L-Phenylalanine + 2-Oxoglutarate <=> Phenylpyruvate + L-Glutamate (R00694, EC 2.6.1.1, 2.6.1.9). Catalysed by aspartate aminotransferase: OLW01_07050; histidinol-phosphate aminotransferase: hisC.

Reaction sequence 20 (genes listed for only part of it)
(1) Dimethylallyl diphosphate + Isopentenyl diphosphate <=> Geranyl diphosphate. Dimethylallyl diphosphate + Isopentenyl diphosphate <=> Diphosphate + Geranyl diphosphate (R01658, EC 2.5.1.1). Catalysed by farnesyl diphosphate synthase: ispA (OLW01_05725).
(2) Geranyl diphosphate + Isopentenyl diphosphate <=> trans,trans-Farnesyl diphosphate. Geranyl diphosphate + Isopentenyl diphosphate <=> Diphosphate + trans,trans-Farnesyl diphosphate (R02003, EC 2.5.1.10). Catalysed by farnesyl diphosphate synthase: ispA.
(3) trans,trans-Farnesyl diphosphate + Isopentenyl diphosphate <=> Geranylgeranyl diphosphate. Reaction R02061. No gene is listed for this step.

Reaction sequence 21 (genes listed for only part of it)
(1) D-Glucose 1-phosphate <=> dTDP-glucose. dTTP + D-Glucose 1-phosphate <=> Diphosphate + dTDP-glucose (R02328, EC 2.7.7.24). Catalysed by glucose-1-phosphate thymidylyltransferase: rfbA (OLW01_09325).
(2) dTDP-glucose <=> dTDP-4-oxo-6-deoxy-D-glucose. dTDP-glucose <=> dTDP-4-oxo-6-deoxy-D-glucose + H2O (R06513, EC 4.2.1.46). Catalysed by dTDP-glucose 4,6-dehydratase: rfbB (OLW01_09330).
(3) dTDP-4-oxo-6-deoxy-D-glucose <=> dTDP-4-dehydro-beta-L-rhamnose. Reaction R06514. No gene is listed for this step.
(4) dTDP-4-dehydro-beta-L-rhamnose <=> dTDP-L-rhamnose. Reaction R02777. No gene is listed for this step.

Further reactions
* 3-Oxo-OPC8-CoA <=> OPC6-CoA. OPC6-CoA + Acetyl-CoA <=> CoA + 3-Oxo-OPC8-CoA (R07891, EC 2.3.1.16). Catalysed by acetyl-CoA acyltransferase: fadI (OLW01_05815), fadA (OLW01_12685).
* 3-Oxo-OPC6-CoA <=> OPC4-CoA. OPC4-CoA + Acetyl-CoA <=> CoA + 3-Oxo-OPC6-CoA (R07895, EC 2.3.1.16). Catalysed by acetyl-CoA acyltransferase: fadI, fadA.
* 3-Oxo-OPC4-CoA <=> (+)-7-Isojasmonic acid CoA. (+)-7-Isojasmonic acid CoA + Acetyl-CoA <=> CoA + 3-Oxo-OPC4-CoA (R07899, EC 2.3.1.16). Catalysed by acetyl-CoA acyltransferase: fadI, fadA.
* Acetyl-CoA <=> Acetoacetyl-CoA. 2 Acetyl-CoA <=> CoA + Acetoacetyl-CoA (R00238, EC 2.3.1.16). Catalysed by acetyl-CoA acyltransferase: fadI, fadA.
* trans-Anhydromevalonate 5-phosphate <=> Isopentenyl phosphate. trans-Anhydromevalonate 5-phosphate <=> Isopentenyl phosphate + CO2 (R12895, EC 4.1.1.126). Catalysed by flavin prenyltransferase: OLW01_04555.
* 2-Phosphoglycolate <=> Glycolate. 2-Phosphoglycolate + H2O <=> Glycolate + Orthophosphate (R01334, EC 3.1.3.18). Catalysed by phosphoglycolate phosphatase: OLW01_04185, OLW01_17335.
* Hydrogen peroxide <=> Oxygen. 2 Hydrogen peroxide <=> Oxygen + 2 H2O (R00009, EC 1.11.1.6). Catalysed by catalase: OLW01_00920.
* Glyoxylate + L-Glutamate <=> 2-Oxoglutarate + Glycine. Glycine + 2-Oxoglutarate <=> Glyoxylate + L-Glutamate (R00372, EC 2.6.1.-). Catalysed by 2-aminoadipate transaminase: OLW01_08500.
* Glycine <=> L-Serine. 5,10-Methylenetetrahydrofolate + Glycine + H2O <=> Tetrahydrofolate + L-Serine (R00945, EC 2.1.2.1). Catalysed by glycine hydroxymethyltransferase: OLW01_06100.
* Hydroxypyruvate <=> D-Glycerate. D-Glycerate + NAD+ <=> Hydroxypyruvate + NADH + H+ (R01388, EC 1.1.1.29). Catalysed by glycerate dehydrogenase: OLW01_16235.
* D-Glycerate <=> 3-Phospho-D-glycerate. ATP + D-Glycerate <=> ADP + 3-Phospho-D-glycerate (R01514, EC 2.7.1.31). Catalysed by D-glycerate 3-kinase: OLW01_03965.
* Glycine <=> Ammonia. Glycine + Tetrahydrofolate + NAD+ <=> 5,10-Methylenetetrahydrofolate + Ammonia + CO2 + NADH + H+ (R01221, EC 1.4.1.27). Catalysed by glycine cleavage system P protein (glycine dehydrogenase): gcvP (OLW01_08155); dihydrolipoyl dehydrogenase: lpdA (OLW01_11095); glycine cleavage system T protein (aminomethyltransferase): gcvT (OLW01_08165); glycine cleavage system H protein: gcvH (OLW01_08160).
* Demethylmenaquinol <=> Menaquinol. Demethylmenaquinol + S-Adenosyl-L-methionine <=> Menaquinol + S-Adenosyl-L-homocysteine (R09736, EC 2.1.1.163). Catalysed by demethylmenaquinone methyltransferase / 2-methoxy-6-polyprenyl-1,4-benzoquinol methylase: ubiE.
* D-Mannose 6-phosphate <=> D-Mannose 1-phosphate (R01818, EC 5.4.2.8). Catalysed by phosphomannomutase: OLW01_09215; phosphomannomutase / phosphoglucomutase: OLW01_01920.
* D-Mannose 1-phosphate <=> GDP-mannose. GTP + D-Mannose 1-phosphate <=> Diphosphate + GDP-mannose (R00885, EC 2.7.7.13). Catalysed by mannose-1-phosphate guanylyltransferase: OLW01_09270, OLW01_10650.
* Anthraniloyl-CoA <=> 2-Methylquinolin-4-ol. Anthraniloyl-CoA + 2 Malonyl-CoA <=> 2-Methylquinolin-4-ol + 3 CO2 + 3 CoA (R12049, EC 2.3.1.-). Catalysed by acyl carrier protein: acpP (OLW01_04225).
* Indoleglycerol phosphate <=> Indole. Indoleglycerol phosphate <=> Indole + D-Glyceraldehyde 3-phosphate (R02340, EC 4.2.1.20). Catalysed by tryptophan synthase alpha chain: trpA; tryptophan synthase beta chain: trpB.

Name of this pathway: Biosynthesis of secondary metabolites - Catenovulum adriaticum
KEGG pathway catt01110
Class: Pathway map
